Starch and sucrose metabolism - Nocardiopsis sp. M1B1
KEGG pathway nocm00500
Organism: Nocardiopsis sp. M1B1
Projected from a reference pathway through KEGG orthologs, so not all of it need apply to this organism.
Only part of this genome's gene assignments is listed here.
Class: Metabolism > Carbohydrate metabolism

## Reactions
Starch => D-Glucose 1-phosphate. Starch + Orthophosphate <=> Amylose + D-Glucose 1-phosphate (R02111, EC 2.4.1.1). Catalysed by 4-alpha-glucanotransferase: malQ (ACSTA4_22210).
Maltose => D-Glucose + Amylose. Amylose + n D-Glucose <=> n Maltose (R05196, EC 2.4.1.25). Catalysed by 4-alpha-glucanotransferase: malQ.
